AGORA2 Acinetobacter baumannii AB 909 01 7: Aminosugar metabolism
Organism: Acinetobacter baumannii AB 909 01 7
7 reactions and 8 genes.

reaction | equation | compartment | EC | gene rule | PMID
GF6PTA: Glutamine-Fructose-6-Phosphate Transaminase | D-Fructose 6-phosphate + L-glutamine → D-Glucosamine 6-phosphate + L-glutamate | cytosol | 2.6.1.16 | 1221269.3.3335.peg | -
UAGDP: UDP-N-Acetylglucosamine Diphosphorylase | N-Acetyl-D-glucosamine 1-phosphate + H+ + UTP → Diphosphate + UDP-N-acetyl-alpha-D-glucosamine(2-) | cytosol | 2.7.7.23 | 1221269.3.3336_5_4.peg | -
UAG2E: UDP-N-acetylglucosamine 2-epimerase | UDP-N-acetyl-alpha-D-glucosamine(2-) ⇌ UDP-N-acetyl-D-mannosamine | cytosol | 5.1.3.14 | B765_RS0104250 | -
UAG2EMA: UDP-N-acetyl-D-glucosamine 2-epimerase (Hydrolysis) | H2O + UDP-N-acetyl-alpha-D-glucosamine(2-) ⇌ N-acetyl-D-mannosamine + H+ + UDP | cytosol | 3.2.1.183, 5.1.3.14, 5.1.3.7 | B765_RS0104250 | -
UAG4E: UDP-N-Acetylglucosamine 4-Epimerase | UDP-N-acetyl-alpha-D-glucosamine(2-) ⇌ UDP-N-acetyl-D-galactosamine(2-) | cytosol | 5.1.3.7 | B765_RS0117290 or B765_RS0117345 or B765_RS0103345 | -
UAGAAT: UDP-N-acetylglucosamine acyltransferase | (R)-3-Hydroxytetradecanoyl-[acyl-carrier protein] + UDP-N-acetyl-alpha-D-glucosamine(2-) ⇌ acyl carrier protein + UDP-3-O-(3-hydroxytetradecanoyl)-N-acetylglucosamine | cytosol | 2.3.1.129 | B765_RS0103225 | -
UAGCVT_r: UDP-N-acetylglucosamine 1-carboxyvinyltransferase (EC 2.5.1.7) | Phosphoenolpyruvate + UDP-N-acetyl-alpha-D-glucosamine(2-) ⇌ phosphate + UDP-N-acetyl-3-O-(1-carboxyvinyl)-D-glucosamine | cytosol | 2.5.1.7 | B765_RS0117680 | -

Genes: 1221269.3.3335.peg, B765_RS0104250, B765_RS0117290, B765_RS0117345, B765_RS0103345, B765_RS0103225, B765_RS0117680, 1221269.3.3336_5_4.peg